Thiamine metabolism - Pseudomonas putida W619
KEGG pathway ppw00730
Organism: Pseudomonas putida W619 (Prokaryotes > Bacteria > other Gammaproteobacteria > Pseudomonas)
Derived from the reference map by orthology, which does not show that the pathway is active here.
Class: Metabolism > Metabolism of cofactors and vitamins

Thiamine biosynthesis, prokaryotes, AIR (+ DXP/glycine) => TMP/TPP (module M00895, partly present):
1. Sulfur-carrier protein => Adenylyl-[sulfur-carrier protein]. Reaction R07459. No gene is listed for this step.
2. Adenylyl-[sulfur-carrier protein] => Thiocarboxy-[sulfur-carrier protein]. [Enzyme]-S-sulfanylcysteine + Adenylyl-[sulfur-carrier protein] + Reduced acceptor <=> AMP + Thiocarboxy-[sulfur-carrier protein] + [Enzyme]-cysteine + Acceptor (R07461, EC 2.8.1.4). Catalysed by tRNA uracil 4-sulfurtransferase: PputW619_0419.
3. New starting compound: Glycine => Iminoglycine. Glycine + Oxygen <=> Iminoglycine + Hydrogen peroxide (R07463, EC 1.4.3.19). Catalysed by glycine oxidase: PputW619_4550.
4. 1-Deoxy-D-xylulose 5-phosphate + Iminoglycine + Thiocarboxy-[sulfur-carrier protein] => 2-[(2R,5Z)-2-Carboxy-4-methylthiazol-5(2H)-ylidene]ethyl phosphate. 1-Deoxy-D-xylulose 5-phosphate + Iminoglycine + Thiocarboxy-[sulfur-carrier protein] <=> 2-[(2R,5Z)-2-Carboxy-4-methylthiazol-5(2H)-ylidene]ethyl phosphate + Sulfur-carrier protein + 2 H2O (R10247, EC 2.8.1.10). Catalysed by thiazole synthase: PputW619_0361.
5. 2-[(2R,5Z)-2-Carboxy-4-methylthiazol-5(2H)-ylidene]ethyl phosphate => 2-(2-Carboxy-4-methylthiazol-5-yl)ethyl phosphate. Reaction R09977. No gene is listed for this step.
6. New starting compound: Aminoimidazole ribotide => 4-Amino-2-methyl-5-(phosphooxymethyl)pyrimidine. Aminoimidazole ribotide + S-Adenosyl-L-methionine <=> 4-Amino-2-methyl-5-(phosphooxymethyl)pyrimidine + 5'-Deoxyadenosine + L-Methionine + Formate + CO (R03472, EC 4.1.99.17). Catalysed by phosphomethylpyrimidine synthase: PputW619_4714.
7. 4-Amino-2-methyl-5-(phosphooxymethyl)pyrimidine => 4-Amino-5-hydroxymethyl-2-methylpyrimidine diphosphate. ATP + 4-Amino-2-methyl-5-(phosphooxymethyl)pyrimidine <=> ADP + 4-Amino-5-hydroxymethyl-2-methylpyrimidine diphosphate (R04509, EC 2.7.4.7). Catalysed by hydroxymethylpyrimidine/phosphomethylpyrimidine kinase: PputW619_0638.
8. 4-Amino-5-hydroxymethyl-2-methylpyrimidine diphosphate + 2-(2-Carboxy-4-methylthiazol-5-yl)ethyl phosphate => Thiamin monophosphate. 4-Amino-5-hydroxymethyl-2-methylpyrimidine diphosphate + 2-(2-Carboxy-4-methylthiazol-5-yl)ethyl phosphate <=> Thiamin monophosphate + Diphosphate + CO2 (R10712, EC 2.5.1.3). Catalysed by thiamine-phosphate pyrophosphorylase: PputW619_0637.
9. Thiamin monophosphate => Thiamin diphosphate. ATP + Thiamin monophosphate <=> ADP + Thiamin diphosphate (R00617, EC 2.7.4.16). Catalysed by thiamine-monophosphate kinase: PputW619_0572.

Thiamine salvage pathway, HMP/HET => TMP (module M00899, partly present):
1. 5-(2-Hydroxyethyl)-4-methylthiazole => 4-Methyl-5-(2-phosphooxyethyl)thiazole. Reaction R04448. No gene is listed for this step.
2. New starting compound: 4-Amino-5-hydroxymethyl-2-methylpyrimidine => 4-Amino-2-methyl-5-(phosphooxymethyl)pyrimidine. ATP + 4-Amino-5-hydroxymethyl-2-methylpyrimidine <=> ADP + 4-Amino-2-methyl-5-(phosphooxymethyl)pyrimidine (R03471, EC 2.7.1.49). Catalysed by hydroxymethylpyrimidine/phosphomethylpyrimidine kinase: PputW619_0638.
3. 4-Amino-2-methyl-5-(phosphooxymethyl)pyrimidine => 4-Amino-5-hydroxymethyl-2-methylpyrimidine diphosphate. Reaction R04509 (PputW619_0638), as in step 7 of module M00895.
4. 4-Amino-5-hydroxymethyl-2-methylpyrimidine diphosphate + 4-Methyl-5-(2-phosphooxyethyl)thiazole => Thiamin monophosphate. 4-Amino-5-hydroxymethyl-2-methylpyrimidine diphosphate + 4-Methyl-5-(2-phosphooxyethyl)thiazole <=> Diphosphate + Thiamin monophosphate (R03223, EC 2.5.1.3). Catalysed by thiamine-phosphate pyrophosphorylase: PputW619_0637.

Further reactions:
- Thiamin monophosphate => Thiamine. Thiamin monophosphate + H2O <=> Thiamine + Orthophosphate (R02135, EC 3.1.3.100). Catalysed by ribosome biogenesis GTPase / thiamine phosphate phosphatase: PputW619_4694.
- Thiamin diphosphate => Thiamin monophosphate. Thiamin diphosphate + H2O <=> Thiamin monophosphate + Orthophosphate (R00615, EC 3.6.1.-). Catalysed by ribosome biogenesis GTPase / thiamine phosphate phosphatase: PputW619_4694.
- Thiamin diphosphate => Thiamin triphosphate. Thiamin diphosphate + ADP <=> Thiamin triphosphate + AMP (R11319, EC 2.7.4.3). Catalysed by adenylate kinase: PputW619_4111.
- Thiamine => 4-Amino-5-hydroxymethyl-2-methylpyrimidine + 5-(2-Hydroxyethyl)-4-methylthiazole. Thiamine + H2O <=> 4-Amino-5-hydroxymethyl-2-methylpyrimidine + 5-(2-Hydroxyethyl)-4-methylthiazole + H+ (R02133, EC 3.5.99.2). Catalysed by thiaminase (transcriptional activator TenA): PputW619_2677, PputW619_2678.
- 4-Amino-5-aminomethyl-2-methylpyrimidine => 4-Amino-5-hydroxymethyl-2-methylpyrimidine. 4-Amino-5-aminomethyl-2-methylpyrimidine + H2O <=> 4-Amino-5-hydroxymethyl-2-methylpyrimidine + Ammonia (R09993, EC 3.5.99.2). Catalysed by thiaminase (transcriptional activator TenA): PputW619_2677, PputW619_2678.
- D-Glyceraldehyde 3-phosphate + Pyruvate => 1-Deoxy-D-xylulose 5-phosphate. Pyruvate + D-Glyceraldehyde 3-phosphate <=> 1-Deoxy-D-xylulose 5-phosphate + CO2 (R05636, EC 2.2.1.7). Catalysed by 1-deoxy-D-xylulose-5-phosphate synthase: PputW619_0579.
- [Enzyme]-cysteine + L-Cysteine => [Enzyme]-S-sulfanylcysteine. [Enzyme]-cysteine + L-Cysteine <=> [Enzyme]-S-sulfanylcysteine + L-Alanine (R07460, EC 2.8.1.7). Catalysed by cysteine desulfurase: PputW619_3065, PputW619_3676, PputW619_4336.

Compounds on the reference map, across all species:
NAD+; Pyridoxal phosphate; Pyruvate; Glycine; Thiamin diphosphate; L-Tyrosine; L-Cysteine; D-Glyceraldehyde 3-phosphate; Thiamine; Thiamin monophosphate; 4-Amino-5-hydroxymethyl-2-methylpyrimidine; Thiamine acetic acid; Thiamin triphosphate; Aminoimidazole ribotide; 5-(2-Hydroxyethyl)-4-methylthiazole; 4-Methyl-5-(2-phosphooxyethyl)thiazole; 4-Amino-2-methyl-5-(phosphooxymethyl)pyrimidine; 4-Amino-5-hydroxymethyl-2-methylpyrimidine diphosphate; Thiamine aldehyde; 1-Deoxy-D-xylulose 5-phosphate; Iminoglycine; Sulfur-carrier protein; [Enzyme]-cysteine; [Enzyme]-S-sulfanylcysteine; Adenylyl-[sulfur-carrier protein]; Thiocarboxy-[sulfur-carrier protein]; N-Formyl-4-amino-5-aminomethyl-2-methylpyrimidine; 2-[(2R,5Z)-2-Carboxy-4-methylthiazol-5(2H)-ylidene]ethyl phosphate; 2-(2-Carboxy-4-methylthiazol-5-yl)ethyl phosphate; 4-Amino-5-aminomethyl-2-methylpyrimidine; ADP-5-ethyl-4-methylthiazole-2-carboxylate

Related pathways:
- Glycolysis / Gluconeogenesis; Purine metabolism; Glycine, serine and threonine metabolism; Cysteine and methionine metabolism; Phenylalanine, tyrosine and tryptophan biosynthesis; Vitamin B6 metabolism
